L-ascorbate biosynthesis II (L-gulose pathway) in an organism or community that the file does not name
Subsystem of soybeangeorge (diCenzo-Lab/011_2023_Soybean_FBA), a genome-scale metabolic model of an organism or community that the file does not name. It holds 3 reactions.
The model file names no subsystems; reactions are grouped by the subsystem or pathway that their identifiers have in BiGG, VMH, KEGG or MetaCyc, so a group may be only a fragment of its pathway.

- phosphate + GDP-β-L-gulose => H+ + GDP + β-L-gulose 1-phosphate in the cytosol. RXN4FS-8, no gene assigned.
- H2O + β-L-gulose 1-phosphate => phosphate + L-Gulose in the cytosol. RXN4FS-9, no gene assigned.
- NAD c + L-Gulose => H+ + NADH + L-gulono-1,4-lactone in the cytosol. L-gulose 1-dehydrogenase, no gene assigned.